1841133.4 (emmamglass/bacterialvaginosis_interactions): Glycolysis / Gluconeogenesis
Organism: Gardnerella sp. 26-12
15 reactions and 20 genes.
The model file names no subsystems; reactions are grouped by the subsystem or pathway that their identifiers have in BiGG, VMH, KEGG or MetaCyc, so a group may be only a fragment of its pathway.
Gene identifiers with a prefix, such as gvh:HMPREF9231_1023, appear to be sequence matches in KEGG and can belong to other species.

- H2O + Glucose-1-phosphate → ALPHA-D-GLUCOSE + Phosphate in the cytosol. Alpha-D-Glucose-1-Phosphate Phosphohydrolase (EC 3.1.3.10), encoded by gvh:HMPREF9231_1023.
- 3-Phosphoglycerate ⇌ 2-Phospho-D-glycerate in the cytosol. 2-Phospho-D-glycerate 2,3-phosphomutase (EC 5.4.2.1, 5.4.2.11, 5.4.2.12), encoded by bths:CNY62_11350 or bcho:BcFMB_06125 or gvg:HMPREF0421_20538 or mib:UY43_C0001G0586.
- 2-Phospho-D-glycerate ⇌ H2O + Phosphoenolpyruvate in the cytosol. 14-3-2-protein (EC 4.2.1.11), encoded by gva:HMPREF0424_0662.
- ADP + Phosphoenolpyruvate + H+ ⇌ ATP + Pyruvate in the cytosol. ATP:pyruvate 2-O-phosphotransferase (EC 2.7.1.40), encoded by gva:HMPREF0424_0607.
- L-Lactate + NAD ⇌ NADH + Pyruvate + H+ in the cytosol. (S)-Lactate:NAD+ oxidoreductase (EC 1.1.1.27), encoded by gva:HMPREF0424_0663.
- Pyruvate + TPP + H+ → CO2 + 2-Hydroxyethyl-ThPP in the cytosol. pyruvate dehydrogenase E1 component alpha subunit (EC 1.2.4.1, 2.2.1.6, 4.1.1.1), encoded by gva:HMPREF0424_1043.
- 6-O-phosphonato-alpha-D-glucopyranose ⇌ 6-O-phosphonato-beta-D-fructofuranose in the cytosol. RXN-6182 (EC 5.3.1.9), encoded by gva:HMPREF0424_0343 or sniv:SFSGTM_15350.
- ATP + 3-Phosphoglycerate ⇌ ADP + 1,3-Bisphospho-D-glycerate in the cytosol. 3-PGK (EC 2.7.2.3), encoded by gva:HMPREF0424_0908 or dsd:GD606_04755.
- Glyceraldehyde3-phosphate + NAD + Phosphate ⇌ 1,3-Bisphospho-D-glycerate + NADH + H+ in the cytosol. 3-phosphoglyceraldehyde dehydrogenase (EC 1.2.1.12, 1.2.1.59), encoded by gva:HMPREF0424_0471.
- Ethanol + NAD ⇌ NADH + H+ + Acetaldehyde in the cytosol. ALCOHOL-DEHYDROG-RXN (EC 1.1.1.1, 1.1.1.71), encoded by gva:HMPREF0424_0254.
- Glucose-1-phosphate ⇌ D-glucose-6-phosphate in the cytosol. Phosphoglucomutase (EC 5.4.2.2, 5.4.2.5), encoded by gvg:HMPREF0421_20388 or stur:STURON_00823.
- D-glucose-6-phosphate ⇌ beta-D-Glucose 6-phosphate in the cytosol. Glucose-6-Phosphate Isomerase (EC 5.1.3.15, 5.3.1.9), encoded by gva:HMPREF0424_0343 or sniv:SFSGTM_15350.
- beta-D-Glucose 6-phosphate ⇌ D-fructose-6-phosphate in the cytosol. Glucose-6-Phosphate Isomerase (EC 5.3.1.9), encoded by gva:HMPREF0424_0343 or sniv:SFSGTM_15350.
- 1,6-di-O-phosphonato-beta-D-fructofuranose ⇌ Glycerone-phosphate + Glyceraldehyde3-phosphate in the cytosol. 1,6-Diphosphofructose aldolase (EC 4.1.2.13), encoded by gva:HMPREF0424_0114.
- Glyceraldehyde3-phosphate ⇌ Glycerone-phosphate in the cytosol. Triosephosphate Isomerase (EC 5.3.1.1), encoded by gva:HMPREF0424_0907 or tgy:X802_05030.